Pantothenate and CoA biosynthesis in Shewanella denitrificans OS217
Subsystem of KBase model GCF_000013765.1, a genome-scale metabolic model of Shewanella denitrificans OS217. It holds 12 reactions and 11 genes.
The model file names no subsystems; reactions are grouped by the subsystem or pathway that their identifiers have in BiGG, VMH, KEGG or MetaCyc, so a group may be only a fragment of its pathway.

reaction | equation | compartment | EC | gene rule | PMID
rxn12510_c0: ATP:pantothenate 4'-phosphotransferase | ATP + PAN <=> ADP + H+ + 4-phosphopantothenate | cytosol | 2.7.1.33 | SDEN_RS00835 | -
rxn09177_c0: (R)-4'-Phosphopantothenate:L-cysteine ligase | CTP + L-Cysteine + 4-phosphopantothenate => PPi + CMP + 2 H+ + (R)-4'-Phosphopantothenoyl-L-cysteine | cytosol | 6.3.2.5 | SDEN_RS01720 | -
rxn02341_c0: N-[(R)-4'-Phosphopantothenoyl]-L-cysteine carboxy-lyase | H+ + (R)-4'-Phosphopantothenoyl-L-cysteine => CO2 + Phosphopantetheine | cytosol | 4.1.1.36 | SDEN_RS01720 | -
rxn02175_c0: ATP:pantetheine-4'-phosphate adenylyltransferase | ATP + Phosphopantetheine <=> PPi + Dephospho-CoA | cytosol | 2.7.7.3 | SDEN_RS01110 | -
rxn00100_c0: ATP:dephospho-CoA 3'-phosphotransferase | ATP + Dephospho-CoA => ADP + CoA + H+ | cytosol | 2.7.1.24 | SDEN_RS17615 | -
rxn12512_c0: (R)-4'-Phosphopantothenate:L-cysteine ligase | ATP + L-Cysteine + 4-phosphopantothenate => PPi + AMP + 2 H+ + (R)-4'-Phosphopantothenoyl-L-cysteine | cytosol | 6.3.2.5, 6.3.2.51 | SDEN_RS01720 | -
rxn01790_c0: (R)-Pantoate:NADP+ 2-oxidoreductase | NADP + Pantoate <=> NADPH + H+ + 2-Dehydropantoate | cytosol | 1.1.1.169 | SDEN_RS17735 or (SDEN_RS05635 and SDEN_RS03980) | -
rxn00912_c0: 5,10-Methylenetetrahydrofolate:3-methyl-2-oxobutanoate hydroxymethyltransferase | H2O + 3-Methyl-2-oxobutanoate + 5-10-Methylenetetrahydrofolate <=> Tetrahydrofolate + 2-Dehydropantoate | cytosol | 2.1.2.11 | SDEN_RS16500 | -
rxn02186_c0: 2,3-Dihydroxy-3-methylbutanoate:NADP+ oxidoreductase (isomerizing) | NADPH + H+ + ALCTT <=> NADP + 2,3-Dihydroxy-isovalerate | cytosol | 1.1.1.86 | SDEN_RS17735 | -
rxn00898_c0: 2,3-Dihydroxy-3-methylbutanoate hydro-lyase | 2,3-Dihydroxy-isovalerate => H2O + 3-Methyl-2-oxobutanoate | cytosol | 4.2.1.9 | SDEN_RS17720 | -
rxn06022_c0: [Acyl-carrier-protein] 4'-pantetheine-phosphohydrolase | H2O + ACP => 2 H+ + Phosphopantetheine + apo-ACP | cytosol | 3.1.4.14 | SDEN_RS07325 | -
rxn06023_c0: CoA:apo-[acyl-carrier-protein] pantetheinephosphotransferase | CoA + apo-ACP <=> Adenosine 3-5-bisphosphate + ACP | cytosol | 2.7.8.-, 2.7.8.7 | SDEN_RS14355 | -